39491.0 (lanl/friendlyNets), a genome-scale metabolic model of Agathobacter rectalis: subsystems with one or two reactions
The model file names no subsystems; reactions are grouped by the subsystem or pathway that their identifiers have in BiGG, VMH, KEGG or MetaCyc, so a group may be only a fragment of its pathway.

Biosynthesis of siderophore group nonribosomal peptides
- H2O + Isochorismate => Pyruvate + 2,3-Dihydroxy-2,3-dihydrobenzoate in the cytosol. Isochorismate pyruvate-hydrolase (EC 3.3.2.1), encoded by UTB43819.1.

Benzoate degradation
- NADP + (S)-3-Hydroxybutyryl-CoA <=> NADPH + Acetoacetyl-CoA + H+ in the cytosol. (S)-3-Hydroxybutanoyl-CoA:NADP+ oxidoreductase (EC 1.1.1.157), encoded by UTB42164.1.

Lysine degradation
- L-Lysine + H+ => Cadaverine + CO2 in the cytosol. L-lysine carboxy-lyase (cadaverine-forming) (EC 4.1.1.18), encoded by UTB42855.1.
- 2-Oxo-6-aminocaproate => delta1-Piperideine-2-carboxylate + H2O + H+ in the cytosol. 6-Amino-2-oxohexanoate cyclation, no gene assigned.

S-adenosyl-L-methionine cycle I
- S-Ribosylhomocysteine => Homocysteine + 4-5-dihydroxy-2-3-pentanedione in the cytosol. S-ribosylhomocysteine lyase (EC 4.4.1.21), encoded by UTB43374.1.

(aminomethyl)phosphonate degradation
- H2O + PPi => 2 Phosphate + H+ in the cytosol. diphosphate phosphohydrolase (EC 3.6.1.1), encoded by UTB41783.1.

Taurine and hypotaurine metabolism
- ATP + Acetate <=> Acetylphosphate + ADP in the cytosol. ATP:acetate phosphotransferase (EC 2.7.2.1, 2.7.2.15), encoded by UTB41766.1.
- Phosphate + Acetyl-CoA <=> CoA + Acetylphosphate in the cytosol. acetyl-CoA:phosphate acetyltransferase (EC 2.3.1.8), encoded by UTB41803.1.

Fatty Acid Degradation
- 2 Acetyl-CoA <=> CoA + Acetoacetyl-CoA in the cytosol. Acetyl-CoA:acetyl-CoA C-acetyltransferase (EC 2.3.1.9), encoded by UTB42165.1 or UTB42165.1.

poly(ribitol phosphate) wall teichoic acid biosynthesis I (B. subtilis)
- UDP-N-acetyl-D-mannosamine + Undecaprenyl diphospho N-acetyl-glucosamine <=> N-Acetyl-beta-D-mannosaminyl-1,4-N-acetyl-D- glucosaminyldiphosphoundecaprenol + UDP in the cytosol. UDP-N-acetyl-D-mannosamine:N-acetyl-beta-D-glucosaminyldiphosphoundecaprenol beta-1,4-N-acetylmannosaminyltransferase (EC 2.4.1.187), encoded by UTB42179.1.

L-lysine biosynthesis I
- L-Aspartate4-semialdehyde + Pyruvate => Dihydrodipicolinate + 2 H2O + H+ in the cytosol. L-Aspartate-4-semialdehyde hydro-lyase (adding pyruvate and cyclizing) (EC 4.2.1.52), encoded by UTB43422.1 or UTB41779.1.

superpathway of phospholipid biosynthesis I (bacteria)
- strcoa + Glycerol-3-phosphate => CoA + 1-octadecanoyl-sn-glycerol 3-phosphate in the cytosol. acyl-CoA:sn-glycerol-3-phosphate 1-O-acyltransferase (EC 2.3.1.15), encoded by UTB43851.1.

Nitrogen metabolism
- H2O + NAD + NH3 <=> Hydroxylamine + NADH + 2 H+ in the cytosol. ammonia:NAD+ oxidoreductase (EC 1.7.1.10, 1.7.99.1), encoded by UTB42837.1.
- Carbamate + 2 H+ => CO2 + NH3 in the cytosol. carbamate hydro-lyase (EC 3.5.1.110, 4.2.1.104), no gene assigned.

rubber biosynthesis
- Farnesyldiphosphate + Isopentenyldiphosphate => trans,trans,cis-Geranylgeranyl diphosphate + PPi + H+ in the cytosol. Farnesyl diphosphate:Isopentenyl diphosphate farnesyl cistransferase (EC 2.5.1.-), encoded by UTB41546.1.

Butanoate metabolism
- Butanal + NADH + H+ <=> n-Butanol + NAD in the cytosol. rxn02527 (EC 1.1.1.-), encoded by UTB42981.1.
- Acetoacetate + ATP + CoA => PPi + AMP + H+ + Acetoacetyl-CoA in the cytosol. Acetoacetate:CoA ligase (AMP-forming) (EC 6.2.1.16), encoded by UTB42032.1.

glycerol degradation V
- Glycerone + Phosphoenolpyruvate <=> Pyruvate + Glycerone-phosphate in the cytosol. Phosphoenolpyruvate:glycerone phosphotransferase (EC 2.7.1.121), encoded by UTB42464.1 or UTB43319.1.

Glutathione metabolism
- H2O + Cys-Gly <=> Glycine + L-Cysteine in the cytosol. L-cysteinylglycine dipeptidase (EC 3.4.11.1, 3.4.11.2, 3.4.11.23), encoded by UTB42304.1 or UTB42391.1.

ATP biosynthesis
- ADP [cytosol] + Phosphate [cytosol] + 4 H+ [extracellular space] <=> H2O [cytosol] + ATP [cytosol] + 3 H+ [cytosol]. F(1)-ATPase (EC 3.6.3.14, 7.1.2.2), encoded by UTB42802.1 or UTB43238.1 or UTB42800.1 or UTB43236.1 or UTB42801.1 or UTB43237.1 or ((UTB43239.1 or UTB42803.1) and (UTB42806.1 or UTB43242.1) and (UTB42798.1 or UTB42799.1) and (UTB42805.1 or UTB43241.1) and (UTB42807.1 or UTB43243.1) and (UTB42804.1 or UTB43240.1)).

adenosylcobalamin biosynthesis II (aerobic)
- S-Adenosyl-L-methionine + UroporphyrinogenIII <=> Precorrin 1 + S-Adenosyl-homocysteine + H+ in the cytosol. S-adenosyl-L-methionine:uroporphyrinogen-III C-methyltransferase (EC 2.1.1.107), encoded by UTB42115.1.
- S-Adenosyl-L-methionine + Precorrin 1 <=> S-Adenosyl-homocysteine + Precorrin 2 in the cytosol. S-adenosyl-L-methionine:precorrin-1 C-methyltransferase (EC 2.1.1.107), encoded by UTB42115.1.

D-Alanine metabolism
- L-Alanine <=> D-Alanine in the cytosol. alanine racemase (EC 5.1.1.1), encoded by UTB43884.1.
- ATP + 2 D-Alanine => ADP + Phosphate + H+ + Ala-Ala in the cytosol. D-AlanineD-Alanine ligase (ADP-forming) (EC 6.3.2.4), encoded by UTB43165.1.

superpathway of methylglyoxal degradation
- D-Lactate + Ubiquinone-8 => Pyruvate + Ubiquinol-8 in the cytosol. D-lactate dehydrogenase (EC 1.1.-.-, 1.1.2.4, 1.1.5.-), encoded by UTB43813.1.

aerobic respiration I (cytochrome c)
- NADH + H+ + Ubiquinone-8 => NAD + Ubiquinol-8 in the cytosol. dihydronicotinamide adenine dinucleotide-coenzyme Q reductase (EC 1.6.5.2, 1.6.5.3, 1.6.5.9), encoded by UTB43790.1.
- Succinate + Ubiquinone-8 <=> Fumarate + Ubiquinol-8 in the cytosol. fumarate reductase complex (i.e. FRD, involved in anaerobic respiration, repressed in aerobic respiration) (EC 1.3.5.1, 1.3.99.1), encoded by UTB42962.1.

ophiobolin F biosynthesis
- Geranylgeranyl diphosphate + Isopentenyldiphosphate => pendp + PPi + H+ in the cytosol. geranylgeranyl-diphosphate:isopentenyl-diphosphate transtransferase (EC 2.5.1.81), encoded by UTB41652.1.

Selenocompound metabolism
- Selenide + H2O + ATP => Selenophosphate + Phosphate + AMP + 2 H+ in the cytosol. ATP:selenide, water phosphotransferase (EC 2.7.9.3), encoded by UTB42905.1.

Glycerolipid metabolism
- ATP + Glycerol => ADP + H+ + Glycerol-3-phosphate in the cytosol. ATP:glycerol 3-phosphotransferase (EC 2.7.1.30), encoded by UTB43379.1.
- NAD + Glycerol <=> NADH + H+ + D-Glyceraldehyde in the cytosol. Glycerol:NAD+ oxidoreductase (EC 1.1.1.-, 1.1.1.1, 1.1.1.21), encoded by UTB41829.1 or UTB42789.1.

long-chain fatty acid activation
- ATP + CoA + ocdca => PPi + AMP + H+ + strcoa in the cytosol. acyl-coenzyme A ligase (EC 6.2.1.3), encoded by UTB42032.1.
- ATP + CoA + Myristic acid => PPi + AMP + H+ + Myristoyl-CoA in the cytosol. acyl-coenzyme A ligase (EC 6.2.1.3), encoded by UTB42032.1.

Carbon fixation pathways in prokaryotes
- Fumarate + FADH2 => FAD + Succinate + H+ in the cytosol. Succinate:(acceptor) oxidoreductase (EC 1.3.99.1), encoded by UTB42962.1.

Lipopolysaccharide biosynthesis
- UDP-N-acetylglucosamine + H+ + HMA => UDP-3-O-(beta-hydroxymyristoyl)-N-acetylglucosamine + ACP in the cytosol. (R)-3-Hydroxytetradecanoly-[acyl-carrier-protein]:UDP-N-acetyl-glucosamine 3-O-(3-hydroxytetradecanoyl)transferase (EC 2.3.1.129), encoded by UTB42033.1 or UTB41761.1 or UTB42914.1.

9-decynoate biosynthesis
- Decanoate + ATP + ACP => PPi + AMP + H+ + Decanoyl-ACP in the cytosol. acyl-[acyl-carrier-protein] synthetase  (n-C10:0) (EC 6.2.1.20), encoded by UTB42033.1 or UTB41761.1 or UTB42914.1.

sedoheptulose bisphosphate bypass
- ATP + Sedoheptulose7-phosphate => ADP + H+ + Sedoheptulose 1,7-bisphosphate in the cytosol. ATP:Sedoheptulose 7-phosphate 1-phosphotransferase (EC 2.7.1.11), encoded by UTB42009.1 or UTB42478.1.

Folate biosynthesis
- Dihydropteroate + ATP + L-Glutamate => ADP + Phosphate + H+ + Dihydrofolate in the cytosol. 7,8-dihydropteroate:L-glutamate ligase (ADP-forming) (EC 6.3.2.12, 6.3.2.17), encoded by UTB43529.1 and UTB43529.1.
- ATP + L-Glutamate + Tetrahydrofolate => THF-L-glutamate + ADP + Phosphate + H+ in the cytosol. Tetrahydrofolate:L-glutamate gamma-ligase (ADP-forming) (EC 6.3.2.17), encoded by UTB43529.1.

thiamine diphosphate biosynthesis I (E. coli)
- (2R,5Z)-4-methyl-5-[2-(phosphonatooxy)ethylidene]-2,5-dihydro-1,3-thiazole-2-carboxylate + 2 H+ + 4-Amino-2-methyl-5-diphosphomethylpyrimidine => CO2 + PPi + Thiamine phosphate in the cytosol. thiamin phosphate synthase (EC 2.5.1.3), encoded by UTB43425.1.

thiazole biosynthesis II (aerobic bacteria)
- Adenylated-ThiS-Proteins + PPi => ATP + C-terminal Gly-Gly residue in the cytosol. ATP:[ThiS] adenylyltransferase (EC 2.7.7.73, 2.7.7.M15), encoded by UTB42120.1.
- C-terminal Gly-Gly residue + 2 H2O + H+ + (2R,5Z)-4-methyl-5-[2-(phosphonatooxy)ethylidene]-2,5-dihydro-1,3-thiazole-2-carboxylate => Iminoglycine + C-terminal Gly-NH-CH(2)-C(O)SH residue + 1-deoxy-D-xylulose5-phosphate in the cytosol. thiazole synthase (EC 2.8.1.10), encoded by UTB42554.1.

cytidylyl molybdenum cofactor biosynthesis
- CTP + Mo-molybdopterin <=> MCD + PPi in the cytosol. molybdenum cofactor cytidylyltransferase (EC 2.7.7.76), encoded by UTB42911.1.

thiazole biosynthesis I (facultative anaerobic bacteria)
- NADPH + S-Adenosyl-L-methionine + L-Tyrosine <=> p-Cresol + NADP + L-Methionine + 5'-Deoxyadenosine + Iminoglycine in the cytosol. rxn42709_c0 (EC 4.1.99.19), encoded by UTB42555.1.

methylerythritol phosphate pathway I
- Oxidized-flavodoxins + H2O + 1-Hydroxy-2-methyl-2-butenyl 4-diphosphate <=> Reduced-flavodoxins + 2 H+ + 2-C-methyl-D-erythritol2-4-cyclodiphosphate in the cytosol. rxn43581_c0 (EC 1.17.7.3), encoded by UTB41549.1.

glycogen degradation I
- Phosphate + Maltotetraose => Glucose-1-phosphate + Amylotriose in the cytosol. maltodextrin phosphorylase (EC 2.4.1.1), encoded by UTB43499.1 or UTB44021.1.

Tryptophan metabolism
- 2-Amino-3-carboxymuconate semialdehyde => H2O + Quinolinate in the cytosol. rxn02989, no gene assigned.

L-lysine degradation VII
- H2O2 + 2-Oxo-6-aminocaproate => 5-Aminopentanoate + H2O + CO2 in the cytosol. RXN-8243, no gene assigned.

superpathway of chorismate metabolism
- 1-4-Dihydroxy-2-naphthoate + Farnesylfarnesylgeraniol => CO2 + PPi + 2-Demethylmenaquinol 8 in the cytosol. 1,4-dihydroxy-2-naphthoate octaprenyltransferase (EC 2.5.1.74), no gene assigned.
- S-Adenosyl-L-methionine + 2-Octaprenyl-3-methyl-5-hydroxy-6-methoxy-1,4-benzoquinone => S-Adenosyl-homocysteine + H+ + Ubiquinol-8 in the cytosol. 5-demethylubiquinone-8 methyltransferase (EC 2.1.1.64), no gene assigned.

Synthesis and degradation of ketone bodies
- Succinate + Acetoacetyl-CoA => Succinyl-CoA + Acetoacetate in the cytosol. succinyl-CoA:acetoacetate CoA-transferase (EC 2.8.3.5), no gene assigned.

enterobacterial common antigen biosynthesis
- UDP-N-acetylglucosamine + Undecaprenylphosphate => UMP + Undecaprenyl diphospho N-acetyl-glucosamine in the cytosol. UDP-N-acetyl-D-glucosamine:undecaprenyl-phosphate N-acetyl-D-glucosamine phosphotransferase (EC 2.7.8.33), no gene assigned.

trehalose biosynthesis I
- UDP + Trehalose 6-phosphate => UDP-glucose + D-glucose-6-phosphate in the cytosol. UDPglucose:D-glucose-6-phosphate 1-alpha-D-glucosyltransferase (EC 2.4.1.15), no gene assigned.

L-histidine degradation V
- Pyruvate + L-Histidine => L-Alanine in the cytosol. rxn45106_c0 (EC 2.6.1.58), no gene assigned.

mixed acid fermentation
- Phosphate + Oxaloacetate => Phosphoenolpyruvate + H2CO3 in the cytosol. phosphate:oxaloacetate carboxy-lyase (phosphorylating) (EC 4.1.1.31), no gene assigned.

L-cysteine degradation II
- L-Cysteine => H+ + H2S + Dehydroalanine in the cytosol. rxn47875_c0, no gene assigned.